BiGGr 562_10888: Citric Acid Cycle
Organism: Escherichia coli (genome 562.10888)
12 reactions and 21 genes.
The model file names no subsystems; reactions are grouped by the subsystem or pathway that their identifiers have in BiGG, VMH, KEGG or MetaCyc, so a group may be only a fragment of its pathway.

1. fumarate reductase (FRD3), EC 1.3.99.1
   2-demethylmenaquinol-8 + fumarate(2-) → 2-demethylmenaquinone-8 + succinate(2-)  (cytosol)
   Genes: OOACHKCM_04162 and OOACHKCM_04161 and OOACHKCM_04163 and OOACHKCM_04164

2. succinyl-CoA synthetase (ADP-forming) (SUCOAS), EC 6.2.1.5
   ATP(4-) + coenzyme A(4-) + succinate(2-) ⇌ ADP(3-) + phosphate + succinyl-CoA(5-)  (cytosol)
   Genes: OOACHKCM_00521 and OOACHKCM_00520
   Rhea 17661

3. fumarase (FUM), EC 4.2.1.2
   fumarate(2-) + H2O ⇌ (S)-malate(2-)  (cytosol)
   Genes: OOACHKCM_01460 or OOACHKCM_04128 or OOACHKCM_01459
   Rhea 12460

4. Malate dehydrogenase (menaquinone 8 as acceptor) (MDH3)
   (S)-malate(2-) + menaquinone-8 → menaquinol-8 + oxaloacetate(2-)  (cytosol)
   Genes: OOACHKCM_02083
   Rhea 29087

5. fumarate reductase (FRD2)
   fumarate(2-) + menaquinol-8 → menaquinone-8 + succinate(2-)  (cytosol)
   Genes: OOACHKCM_04162 and OOACHKCM_04161 and OOACHKCM_04163 and OOACHKCM_04164
   Rhea 29215

6. citrate synthase (CS), EC 2.3.3.1, 2.3.3.16, 2.3.3.3
   acetyl-CoA(4-) + H2O + oxaloacetate(2-) → citrate(3-) + coenzyme A(4-) + hydron  (cytosol)
   Genes: OOACHKCM_00512
   Rhea 16845

7. Citrate lyase (CITL), EC 4.1.3.6
   citrate(3-) → acetate + oxaloacetate(2-)  (cytosol)
   Genes: OOACHKCM_00413 and OOACHKCM_00416 and OOACHKCM_00415 and OOACHKCM_00414
   Rhea 10760

8. 2-Oxogluterate dehydrogenase (AKGDH), EC 1.2.1.52, 1.2.4.2, 1.8.1.4
   2-oxoglutarate(2-) + coenzyme A(4-) + NAD(1-) → CO2 + NADH(2-) + succinyl-CoA(5-)  (cytosol)
   Genes: OOACHKCM_00519 and OOACHKCM_04532 and OOACHKCM_00518
   Rhea 27786

9. Malate dehydrogenase (ubiquinone 8 as acceptor) (MDH2)
   (S)-malate(2-) + ubiquinone-8 → oxaloacetate(2-) + ubiquinol-8  (cytosol)
   Genes: OOACHKCM_02083
   Rhea 29083

10. malate oxidase (MOX), EC 1.1.5.4
   (S)-malate(2-) + dioxygen → hydrogen peroxide + oxaloacetate(2-)  (cytosol)

11. aconitase (half-reaction B, Isocitrate hydro-lyase) (ACONTb), EC 4.2.1.3
   cis-aconitate(3-) + H2O ⇌ isocitrate(3-)  (cytosol)
   Genes: OOACHKCM_04534 or OOACHKCM_01141

12. isocitrate dehydrogenase (NADP) (ICDHyr), EC 1.1.1.42
   isocitrate(3-) + NADP(3-) ⇌ 2-oxoglutarate(2-) + CO2 + NADPH(4-)  (cytosol)
   Genes: OOACHKCM_01018